AGORA2 Clostridioides difficile CIP 107932: Glycine, serine, alanine, and threonine metabolism
Organism: Clostridioides difficile CIP 107932
18 reactions and 30 genes.

- L-aspartate + ATP -> 4-Phospho-L-aspartate + ADP in the cytosol. aspartate kinase, irreversible, encoded by 499176.4.1608.peg or 499176.4.821.peg.
- L-Aspartate 4-semialdehyde + Nicotinamide adenine dinucleotide phosphate + hydrogenphosphate <-> 4-Phospho-L-aspartate + proton + Nicotinamide adenine dinucleotide phosphate - reduced in the cytosol. aspartate-semialdehyde dehydrogenase (EC 1.2.1.11), encoded by 499176.4.2858_2.peg.
- Choline + Nicotinamide adenine dinucleotide -> betaine aldehyde + proton + Nicotinamide adenine dinucleotide - reduced in the cytosol. choline dehydrogenase (EC 1.1.1.-, 1.1.1.1), encoded by EAA_RS0211680 or EAA_RS0215355 or WP_003440005.1 or WP_009888114.1 or EAA_RS0214835 or EAA_RS0214625 or WP_009893327.1 or EAA_RS0201980.
- L-homoserine + Nicotinamide adenine dinucleotide <-> L-Aspartate 4-semialdehyde + proton + Nicotinamide adenine dinucleotide - reduced in the cytosol. homoserine dehydrogenase (NADH) (EC 1.1.1.3), encoded by 499176.4.1166.peg or 499176.4.650.peg.
- L-homoserine + Nicotinamide adenine dinucleotide phosphate <-> L-Aspartate 4-semialdehyde + proton + Nicotinamide adenine dinucleotide phosphate - reduced in the cytosol. homoserine dehydrogenase (NADPH) (EC 1.1.1.3), encoded by 499176.4.1166.peg or 499176.4.650.peg.
- ATP + L-homoserine -> ADP + proton + O-phosphonato-L-homoserine(2-) in the cytosol. homoserine kinase (EC 2.7.1.39), encoded by 499176.4.1680_6.peg.
- Water + O-phosphonato-L-homoserine(2-) -> hydrogenphosphate + L-threonine in the cytosol. Threonine Synthase (EC 4.2.3.1), encoded by 499176.4.1679.peg.
- L-threonine -> Acetaldehyde + Glycine in the cytosol. Threonine aldolase, encoded by 499176.4.2153.peg.
- Glycine + proton + Lipoylprotein -> S-Aminomethyldihydrolipoylprotein + Carbon dioxide in the cytosol. glycine-cleavage complex (EC 1.4.4.2), encoded by EAA_RS0208480 or EAA_RS02000000219200.
- S-Aminomethyldihydrolipoylprotein + 5,6,7,8-Tetrahydrofolate -> Dihydrolipolprotein + 5,10-Methylenetetrahydrofolate + Ammonium in the cytosol. glycine cleavage complex (EC 2.1.2.10), encoded by (EAA_RS0203740 and unknown gene) or (EAA_RS0201340 or purN [WP_003436064.1]).
- Dihydrolipolprotein + Nicotinamide adenine dinucleotide -> proton + Lipoylprotein + Nicotinamide adenine dinucleotide - reduced in the cytosol. glycine-cleavage complex (EC 1.8.1.4), encoded by EAA_RS0203710 or (EAA_RS0203740 and unknown gene) or (EAA_RS02000000219200 and EAA_RS0203740 and EAA_RS0208480).
- Nicotinamide adenine dinucleotide + L-threonine -> L-2-amino-3-oxobutanoic acid + proton + Nicotinamide adenine dinucleotide - reduced in the cytosol. L-threonine dehydrogenase (EC 1.1.1.103), encoded by 499176.4.1387.peg.
- L-threonine -> 2-Oxobutanoate + Ammonium in the cytosol. L-Threonine Deaminase (EC 4.3.1.19), encoded by 499176.4.2079_2.peg.
- 2-Oxobutanoate + Coenzyme A + Nicotinamide adenine dinucleotide -> Carbon dioxide + Nicotinamide adenine dinucleotide - reduced + Propanoyl-CoA in the cytosol. 2-Oxobutanoate Dehydrogenase, Cytosolic, no gene assigned.
- 3-phosphonatooxypyruvate(3-) + L-glutamate -> 2-Oxoglutarate + O-Phospho-L-serine in the cytosol. Phosphoserine Transaminase (EC 2.6.1.52), encoded by 499176.4.2092_5.peg.
- Water + O-Phospho-L-serine -> hydrogenphosphate + L-serine in the cytosol. Phosphoserine Phosphatase (L-Serine) (EC 3.1.3.3), encoded by 499176.4.3604_4.peg or 499176.4.471_4.peg.
- L-serine + 5,6,7,8-Tetrahydrofolate -> Glycine + Water + 5,10-Methylenetetrahydrofolate in the cytosol. glycine hydroxymethyltransferase, encoded by 499176.4.2354.peg or 499176.4.2467.peg.
- Pyruvate + L-serine <-> L-alanine + 3-hydroxypyruvate in the cytosol. serine-pyruvate aminotransferase (EC 2.6.1.51), encoded by EAA_RS0204705 and unknown gene.

Genes: 499176.4.2858_2.peg, 499176.4.1608.peg, 499176.4.821.peg, EAA_RS0211680, EAA_RS0215355, WP_003440005.1, WP_009888114.1, EAA_RS0214835, EAA_RS0214625, WP_009893327.1, EAA_RS0201980, EAA_RS0208480, EAA_RS02000000219200, EAA_RS0203740, EAA_RS0201340, purN, EAA_RS0203710, 499176.4.2354.peg, 499176.4.2467.peg, 499176.4.1166.peg, 499176.4.650.peg, 499176.4.1680_6.peg, 499176.4.2092_5.peg, 499176.4.3604_4.peg, 499176.4.471_4.peg, EAA_RS0204705, 499176.4.2153.peg, 499176.4.1387.peg, 499176.4.2079_2.peg, 499176.4.1679.peg